1310.8 (emmamglass/PATHGENN): Drug metabolism - cytochrome P450
Organism: Streptococcus sobrinus
4 reactions and 6 genes.
The model file names no subsystems; reactions are grouped by the subsystem or pathway that their identifiers have in BiGG, VMH, KEGG or MetaCyc, so a group may be only a fragment of its pathway.
Identifiers like esi:Exig_1536 are KEGG genes, often of other species, which seem to stand in for this genome's matching genes.

1. 2-phenyl-1,3-propanediol monocarbamate:NAD+ oxidoreductase, EC 1.1.1.1
   2-Phenyl-1,3-propanediol monocarbamate + NAD <-> 3-Carbamoyl-2-phenylpropionaldehyde + NADH + H+  (cytosol)
   Genes: esi:Exig_1536 or smu:SMU_1867c or lpt:zj316_0295 or sca:SCA_2269

2. 4-hydroxy-5-phenyltetrahydro-1,3-oxazin-2-one:NAD+ oxidoreductase, EC 1.1.1.1
   4-Hydroxy-5-phenyltetrahydro-1,3-oxazin-2-one + NAD -> 5-Phenyl-1,3-oxazinane-2,4-dione + NADH + H+  (cytosol)
   Genes: esi:Exig_1536 or smu:SMU_1867c or lpt:zj316_0295 or sca:SCA_2269

3. alcophosphamide:NAD+ oxidoreductase, EC 1.1.1.1
   Aldophosphamide + NADH + H+ <-> Alcophosphamide + NAD  (cytosol)
   Genes: esi:Exig_1536 or smu:SMU_1867c or lpt:zj316_0295 or sca:SCA_2269

4. 4-Glutathionyl Cyclophosphamide Hydrolase, EC 2.5.1.18
   GSH + Aldophosphamide <-> 4-Glutathionyl cyclophosphamide + H2O  (cytosol)
   Genes: sjp:SJA_C1-19860 or sar:SAR0971

Genes: esi:Exig_1536, smu:SMU_1867c, lpt:zj316_0295, sca:SCA_2269, sjp:SJA_C1-19860, sar:SAR0971